Cardiolipin Biosynthesis CL(20:3(11Z,14Z,17Z)/18:0/22:5(4Z,7Z,10Z,13Z,16Z)/20:5(5Z,8Z,11Z,14Z,17Z)) (SMP0238504)

Organism: Homo sapiens
Category: Metabolite Pathway / Metabolic

Summary
Cardiolipin (CL) is an important component of the inner mitochondrial membrane where it constitutes about 20% of the total lipid composition. It is essential for the optimal function of numerous enzymes that are involved in mitochondrial energy metabolism (Wikipedia). Cardiolipin biosynthesis occurs mainly in the mitochondria, but there also exists an alternative synthesis route for CDP-diacylglycerol that takes place in the endoplasmic reticulum. This second route may supplement this pathway. All membrane-localized enzymes are coloured dark green in the image. First, dihydroxyacetone phosphate (or glycerone phosphate) from glycolysis is used by the cytosolic enzyme glycerol-3-phosphate dehydrogenase [NAD(+)] to synthesize sn-glycerol 3-phosphate. Second, the mitochondrial outer membrane enzyme glycerol-3-phosphate acyltransferase esterifies an acyl-group to the sn-1 position of sn-glycerol 3-phosphate to form 1-acyl-sn-glycerol 3-phosphate (lysophosphatidic acid or LPA). Third, the enzyme 1-acyl-sn-glycerol-3-phosphate acyltransferase converts LPA into phosphatidic acid (PA or 1,2-diacyl-sn-glycerol 3-phosphate) by esterifying an acyl-group to the sn-2 position of the glycerol backbone. PA is then transferred to the inner mitochondrial membrane to continue cardiolipin synthesis. Fourth, magnesium-dependent phosphatidate cytidylyltransferase catalyzes the conversion of PA into CDP-diacylglycerol. Fifth, CDP-diacylglycerol--glycerol-3-phosphate 3-phosphatidyltransferase synthesizes phosphatidylglycerophosphate (PGP). Sixth, phosphatidylglycerophosphatase and protein-tyrosine phosphatase dephosphorylates PGP to form phosphatidylglycerol (PG). Last, cardiolipin synthase catalyzes the synthesis of cardiolipin by transferring a phosphatidyl group from a second CDP-diacylglycerol to PG. It requires a divalent metal cation cofactor.

Reactions among these elements
1. Dihydroxyacetone phosphate + NADH => Glycerol 3-phosphate + NAD; enzyme: Glycerol-3-phosphate dehydrogenase [NAD(+)], cytoplasmic (GPD1)

Proteins
Glycerol-3-phosphate dehydrogenase [NAD(+)], cytoplasmic (GPD1, P21695); 1-Acyl-sn-glycerol-3-phosphate acyltransferase epsilon (AGPAT5, Q9NUQ2); Phosphatidate cytidylyltransferase 2 (CDS2, O95674); CDP-diacylglycerol--glycerol-3-phosphate 3-phosphatidyltransferase, mitochondrial (PGS1, Q32NB8); Phosphatidylglycerophosphatase and protein-tyrosine phosphatase 1 (PTPMT1, Q8WUK0); Cardiolipin synthase (CRLS1, Q9UJA2); Glycerol-3-phosphate acyltransferase

Genes in the diagram
GPAM

Metabolites
Coenzyme A; Cytidine monophosphate; Cytidine triphosphate; Dihydroxyacetone phosphate; Eicosatrienoyl-CoA; Glycerol 3-phosphate; Hydrogen Ion; NAD; NADH; PG(16:0/16:0); Phosphate; Pyrophosphate; Stearoyl-CoA; Water

References
PMID 16678169, PMID 21173190, PMID 22409430, PMID 18238778, PMID 16460752, PMID 24549054, PMID 7772607, PMID 14702039, PMID 17974005